Oxidative phosphorylation in Homo sapiens
Subsystem of blankName (saracardoso/Metabolic_Models), a genome-scale metabolic model of Homo sapiens. It holds 10 reactions and 100 genes.

1. MAR03975, EC 3.6.1.1
   H2O + PPi => H+ + 2 Pi  (endoplasmic reticulum)
   Genes: LHPP or PPA2 or PRUNE1 or PPA1
   Evidence: PMID 10542310, 16300924

2. MAR03977, EC 3.6.1.1
   H2O + PPi => H+ + 2 Pi  (cytosol)
   Genes: LHPP or PPA2 or PRUNE1 or PPA1
   Evidence: PMID 10542310, 16300924

3. MAR03979, EC 3.6.1.1
   H2O + PPi => H+ + 2 Pi  (peroxisome)
   Genes: LHPP or PPA2 or PRUNE1 or PPA1
   Evidence: PMID 10542310, 16300924

4. MAR06911, EC 1.5.5.1
   FADH2 + ubiquinone <=> FAD + ubiquinol  (mitochondria)
   Genes: ETFB or ETFA or SDHC or ETFDH

5. MAR06912, EC 3.6.1.1
   H2O + PPi => H+ + 2 Pi  (mitochondria)
   Genes: LHPP or PPA2 or PRUNE1 or PPA1
   Evidence: PMID 10542310, 16300924

6. MAR06916, EC 3.6.1.3, 3.6.1.5, 3.6.3.1, 3.6.3.10, 3.6.3.14, 3.6.3.8, 3.6.3.9, 3.6.4.3, 3.6.4.4, 3.6.4.6, 3.6.4.12, 3.6.4.13
   ADP [mitochondria] + Pi [mitochondria] + 3 H+ [inner mitochondria] => ATP [mitochondria] + 2 H+ [mitochondria] + H2O [mitochondria]
   Genes: ATP5F1D and ATP5F1B and ATP5PB and ATP5F1E and ATP5MC2 and ATP5F1A and ATP5MC3 and ATP5PF and ATP5MJ and ATP5MC1 and ATP5F1C and ATP5MG and ATP5PD and ATP5ME and ATP5MK and MT-ATP6 and MT-ATP8 and ATP5MF and ATP5PO
   Evidence: PMID 2687158

7. MAR06921, EC 1.6.5.3
   5 H+ [mitochondria] + NADH [mitochondria] + ubiquinone [mitochondria] => NAD+ [mitochondria] + ubiquinol [mitochondria] + 4 H+ [inner mitochondria]
   Genes: NDUFAB1 and NDUFS1 and NDUFB4 and NDUFB2 and NDUFB7 and NDUFC1 and NDUFS8 and NDUFS7 and NDUFB3 and NDUFA8 and NDUFA1 and NDUFA5 and NDUFA10 and NDUFA2 and NDUFB5 and NDUFA9 and NDUFB10 and NDUFS6 and NDUFB11 and NDUFB9 and NDUFC2 and NDUFS2 and NDUFV3 and NDUFS4 and NDUFB6 and NDUFB8 and NDUFV1 and NDUFS5 and NDUFA3 and NDUFA11 and NDUFV2 and NDUFB1 and NDUFA12 and NDUFA6 and NDUFA13 and COXFA4 and MT-ND6 and MT-ND2 and MT-ND5 and MT-ND3 and MT-ND4 and MT-ND1 and MT-ND4L and NDUFS3
   Evidence: PMID 8443209

8. MAR06914, EC 1.9.3.1
   4 ferrocytochrome C [mitochondria] + 8 H+ [mitochondria] + O2 [mitochondria] => 4 ferricytochrome C [mitochondria] + 2 H2O [mitochondria] + 4 H+ [inner mitochondria]
   Genes: COX6A1 and COX7A2 and COX6B1 and COX7C and COX4I2 and COX4I1 and COX7B and COX5B and COX6A2 and COX6B2 and COX7A1 and COX6C and COX7B2 and COX8A and COX5A and COX8C and MT-CO2 and MT-CO1 and MT-CO3
   Evidence: PMID 3030416 Closed in the default model.

9. MAR06918, EC 1.10.2.2
   2 ferricytochrome C [mitochondria] + 2 H+ [mitochondria] + ubiquinol [mitochondria] => 2 ferrocytochrome C [mitochondria] + ubiquinone [mitochondria] + 4 H+ [inner mitochondria]
   Genes: UQCRC1 and UQCR11 and UQCRC2 and UQCRB and UQCRQ and UQCRFS1 and UQCRH and CYC1 and UQCR10 and MT-CYB
   Evidence: PMID 459885

10. CYOOm3i
   4 ferrocytochrome C [mitochondria] + 7.92 H+ [mitochondria] + O2 [mitochondria] => 4 ferricytochrome C [mitochondria] + 1.96 H2O [mitochondria] + 0.02 O2- [mitochondria] + 4 H+ [inner mitochondria]
   Genes: COX6A1 and COX7A2 and COX6B1 and COX7C and COX4I2 and COX4I1 and COX7B and COX5B and COX6A2 and COX6B2 and COX7A1 and COX6C and COX7B2 and COX8A and COX5A and COX8C and MT-CO2 and MT-CO1 and MT-CO3

Genes: LHPP, PPA2, PRUNE1, PPA1, ETFB, ETFA, SDHC, ETFDH, COX6A1, COX7A2, COX6B1, COX7C, COX4I2, COX4I1, COX7B, COX5B, COX6A2, COX6B2, COX7A1, COX6C, COX7B2, COX8A, COX5A, COX8C, MT-CO2, MT-CO1, MT-CO3, ATP5F1D, ATP5F1B, ATP5PB, ATP5F1E, ATP5MC2, ATP5F1A, ATP5MC3, ATP5PF, ATP5MJ, ATP5MC1, ATP5F1C, ATP5MG, ATP5PD, ATP5ME, ATP5MK, MT-ATP6, MT-ATP8, ATP5MF, ATP5PO, UQCRC1, UQCR11, UQCRC2, UQCRB, UQCRQ, UQCRFS1, UQCRH, CYC1, UQCR10, MT-CYB, NDUFAB1, NDUFS1, NDUFB4, NDUFB2, NDUFB7, NDUFC1, NDUFS8, NDUFS7, NDUFB3, NDUFA8, NDUFA1, NDUFA5, NDUFA10, NDUFA2, NDUFB5, NDUFA9, NDUFB10, NDUFS6, NDUFB11, NDUFB9, NDUFC2, NDUFS2, NDUFV3, NDUFS4, NDUFB6, NDUFB8, NDUFV1, NDUFS5, NDUFA3, NDUFA11, NDUFV2, NDUFB1, NDUFA12, NDUFA6, NDUFA13, COXFA4, MT-ND6, MT-ND2, MT-ND5, MT-ND3, MT-ND4, MT-ND1, MT-ND4L, NDUFS3